One subsystem of AGORA2 Lactobacillus reuteri MM2 3, a genome-scale metabolic model of Lactobacillus reuteri MM2 3, version 2.01: 4 reactions and 2 genes.
Reactions are grouped by the subsystem they have in other AGORA2 strains.

- H2O + Melibiose → D-Galactose + D-glucose in the cytoplasm. a-galactosidase (melibiose) (EC 3.2.1.22), encoded by 585517.3.peg.824. MetaNetX MNXR93706.
- H2O + Stachyose ⇌ D-Galactose + Raffinose in the cytoplasm. a-galactosidase (stachyose) (EC 3.2.1.22), encoded by 585517.3.peg.824. MetaNetX MNXR35877.
- H2O + Raffinose → D-Galactose + Sucrose in the cytoplasm. Raffinose galactohydrolase (EC 3.2.1.22), encoded by 585517.3.peg.824. MetaNetX MNXR32322.
- H2O + Sucrose → D-Fructose + D-glucose in the cytoplasm. sucrose hydrolyzing enzyme (EC 3.2.1.26), encoded by 585517.3.peg.489. MetaNetX MNXR93687.

Subsystem: Plant polysaccharide degradation